# Taurine and hypotaurine metabolism - Paenibacillus sp. FSL R5-0345
KEGG pathway paef00430
Organism: Paenibacillus sp. FSL R5-0345 (Prokaryotes > Bacteria > Bacilli > Paenibacillus)
Projected from a reference pathway through KEGG orthologs, so not all of it need apply to this organism.
Class: Metabolism > Metabolism of other amino acids

Phosphate acetyltransferase-acetate kinase pathway, acetyl-CoA => acetate (module M00579, complete in this genome):
Step 1: Acetyl-CoA <=> Acetyl phosphate. Acetyl-CoA + Orthophosphate <=> CoA + Acetyl phosphate (R00230, EC 2.3.1.8). Catalysed by putative phosphotransacetylase: R50345_18440.
Step 2: Acetyl phosphate <=> Acetate. ATP + Acetate <=> ADP + Acetyl phosphate (R00315, EC 2.7.2.1). Catalysed by acetate kinase: R50345_20540.

Further reactions:
Taurine + Pyruvate <=> Sulfoacetaldehyde + L-Alanine (R05652, EC 2.6.1.77). Catalysed by taurine-pyruvate aminotransferase: R50345_29320.
L-Alanine <=> Pyruvate. L-Alanine + NAD+ + H2O <=> Pyruvate + Ammonia + NADH + H+ (R00396, EC 1.4.1.1). Catalysed by alanine dehydrogenase: R50345_01320.

Modules complete in this genome:
Phosphate acetyltransferase-acetate kinase pathway, acetyl-CoA => acetate (M00579)
